Pentose and glucuronate interconversions in Yarrowia lipolytica CLIB122
Subsystem of blankName (bioengtaltech/eciYali5-GEM), a genome-scale metabolic model of Yarrowia lipolytica CLIB122. It holds 11 reactions and 14 genes.

- NAD + D-arabinose → H+_p+1 + NADH + D-arabinono-1,4-lactone in the cytoplasm. D-arabinose 1-dehydrogenase (NAD), encoded by YALI0F30811g. Closed in the default model.
- H+_p+1 + D-xylose + NADPH → xylitol + NADP(+) in the cytoplasm. xylose reductase, encoded by YALI0D07634g.
- xylitol + NAD → H+_p+1 + D-xylulose + NADH in the cytoplasm. xylitol dehydrogenase (D-xyulose-forming), encoded by YALI0E12463g.
- H+_p+1 + L-arabinose + NADPH → L-arabinitol + NADP(+) in the cytoplasm. arabinose reductase, encoded by YALI0D07634g.
- NADP(+) + D-arabinose → H+_p+1 + NADPH + D-arabinono-1,4-lactone in the cytoplasm. D-arabinose 1-dehydrogenase (NADP), encoded by YALI0A15906g or YALI0B07117g or YALI0B21780g or YALI0C09119g or YALI0C13508g or YALI0D04092g or YALI0E18348g or YALI0F06974g. Closed in the default model.
- UDP-D-glucose + 2 NAD + H2O ⇌ 3 H+_p+1 + 2 NADH + UDP-D-glucuronate in the cytoplasm. UDP-glucose:NAD+ 6-oxidoreductase, encoded by YALI0D02321g.
- H+_p+1 + NADH + erythrose ⇌ NAD + erythritol in the cytoplasm. erythrose reductase, no gene assigned.
- H+_p+1 + D-xylulose + NADH ⇌ NAD + D-arabinitol in the cytoplasm. arabinitol dehydrogenase, no gene assigned.
- oxygen + D-arabinono-1,4-lactone ⇌ hydrogen peroxide + dehydro-D-arabinono-1,4-lactone in the cytoplasm. D-arabinono-1,4-lactone oxidase, encoded by YALI0A21263g.
- D-xylulose + ATP → H+_p+1 + ADP + D-xylulose 5-phosphate in the cytoplasm. xylulokinase, encoded by YALI0F10923g.
- D-erythrose 4-phosphate + ADP ⇌ ATP + erythrose in the cytoplasm. erythrose kinase, no gene assigned.